Glyoxylate and dicarboxylate metabolism in Saccharomyces cerevisiae S288C
Subsystem of The Consensus Genome-Scale Metabolic Model of Yeast (hongzhonglu/digital_cell_course), a genome-scale metabolic model of Saccharomyces cerevisiae S288C. It holds 6 reactions and 2 genes.

1. catalase, EC 1.11.1.6
   2 hydrogen peroxide => 2 H2O + oxygen  (cytoplasm)
   Genes: CTT1 [YGR088W]
   Evidence: PMID 3536508
   Note: KEGG ID curated (PR #220)

2. formate dehydrogenase, EC 1.2.1.2
   formate + NAD => CO2 + NADH  (cytoplasm)
   Genes: FDH1 [YOR388C]

3. 2-phosphoglycolate phosphohydrolase, EC 3.1.3.18
   H2O + 2-phosphoglycolate => phosphate + glycolate  (cytoplasm)
   Note: added after the Biolog update (PR #149); rhea:14369;2-phosphoglycolate_P Source

4. 3-oxalomalate glyoxylate-lyase (oxaloacetate-forming), EC 4.1.3.13
   3-oxalomalate(3-) <=> glyoxylate + oxaloacetate  (cytoplasm)
   Note: added after the Biolog update (PR #149); rhea:22032;3-oxalomalate(3-)_C Source

5. seed:rxn00681
   CoA + H+ + 2-hydroxyglutarate <=> glyoxylate + H2O + propionyl-CoA  (cytoplasm)
   Note: metabolites observed in metabolomics data (PR #156) | model.S(400,3932) curated (PR #222) | model.S(601,3932) curated (PR #222) | model.S(610,3932) curated (PR #222)

6. malate/beta-methylmalate synthase, EC 2.3.3.-
   glyoxylate + H2O + propionyl-CoA => CoA + H+ + (2R,3S)-3-methylmalate  (cytoplasm)
   Note: metabolites observed in metabolomics data (PR #156)